Pyrimidine catabolism in Bacteroides intestinalis KLE1704
Subsystem of AGORA2 Bacteroides intestinalis KLE1704, a genome-scale metabolic model of Bacteroides intestinalis KLE1704, version 2.01. It holds 11 reactions and 8 genes.

1. DCMP Deaminase, EC 3.5.4.12
   dCMP + Water + proton <=> dUMP + Ammonium  (cytosol)
   Genes: Bacteroides_intestinalis_KLE1704__.RAST.CDS.276
   Rhea 22927; KEGG R01663; MetaNetX MNXR97185

2. 5-Nucleotidase (dUMP), EC 3.1.3.5, 3.1.3.89
   dUMP + Water => Deoxyuridine + hydrogenphosphate  (cytosol)
   Genes: (Bacteroides_intestinalis_KLE1704__.RAST.CDS.3924 or Bacteroides_intestinalis_KLE1704__.RAST.CDS.185 or Bacteroides_intestinalis_KLE1704__.RAST.CDS.186) or Bacteroides_intestinalis_KLE1704__.RAST.CDS.2568
   Rhea 29358; KEGG R02102; MetaNetX MNXR102028

3. Dihydrouracil Dehydrogenase (NADP), EC 1.3.1.2
   5,6-dihydrouracil + Nicotinamide adenine dinucleotide phosphate <=> proton + Nicotinamide adenine dinucleotide phosphate - reduced + uracil  (cytosol)
   Genes: Bacteroides_intestinalis_KLE1704__.RAST.CDS.1522
   Rhea 18096; KEGG R00978; MetaNetX MNXR97814

4. Dihydrothymin Dehydrogenase (NADP), EC 1.3.1.2
   5,6-dihydrothymine + Nicotinamide adenine dinucleotide phosphate <=> proton + Nicotinamide adenine dinucleotide phosphate - reduced + Thymine  (cytosol)
   Genes: Bacteroides_intestinalis_KLE1704__.RAST.CDS.1522
   MetaNetX MNXR97815

5. DUTP Diphosphatase, EC 3.6.1.-, 3.6.1.23, 3.6.1.9
   dUTP + Water => dUMP + proton + Diphosphate  (cytosol)
   Genes: Bacteroides_intestinalis_KLE1704__.RAST.CDS.4586
   Rhea 10251; KEGG R02100; MetaNetX MNXR97822

6. 5-Nucleotidase (UMP), EC 3.1.3.5
   Water + UMP => hydrogenphosphate + Uridine  (cytosol)
   Genes: Bacteroides_intestinalis_KLE1704__.RAST.CDS.186 or Bacteroides_intestinalis_KLE1704__.RAST.CDS.185 or Bacteroides_intestinalis_KLE1704__.RAST.CDS.3924
   Rhea 29362; KEGG R00963; MetaNetX MNXR102032

7. 5-Nucleotidase (dCMP), EC 3.1.3.5, 3.1.3.89
   dCMP + Water => Deoxycytidine + hydrogenphosphate  (cytosol)
   Genes: Bacteroides_intestinalis_KLE1704__.RAST.CDS.186 or Bacteroides_intestinalis_KLE1704__.RAST.CDS.185 or Bacteroides_intestinalis_KLE1704__.RAST.CDS.3924
   Rhea 29366; KEGG R01664; MetaNetX MNXR102033

8. Deoxycytidine Deaminase, EC 3.5.4.5
   Deoxycytidine + Water + proton => Deoxyuridine + Ammonium  (cytosol)
   Genes: Bacteroides_intestinalis_KLE1704__.RAST.CDS.1192
   Rhea 13436; KEGG R02485; MetaNetX MNXR97207

9. 5-Nucleotidase (CMP), EC 3.1.3.5, 3.1.3.91
   CMP + Water => Cytidine + hydrogenphosphate  (cytosol)
   Genes: Bacteroides_intestinalis_KLE1704__.RAST.CDS.185 or Bacteroides_intestinalis_KLE1704__.RAST.CDS.3924 or Bacteroides_intestinalis_KLE1704__.RAST.CDS.186
   Rhea 29370; KEGG R00511; MetaNetX MNXR102034

10. Cytidine Deaminase, EC 3.5.4.5
   Cytidine + Water + proton => Ammonium + Uridine  (cytosol)
   Genes: Bacteroides_intestinalis_KLE1704__.RAST.CDS.1192
   Rhea 16072; KEGG R01878; MetaNetX MNXR97039

11. 5-Nucleotidase (dTMP), EC 3.1.3.35, 3.1.3.5, 3.1.3.89
   dTMP + Water => hydrogenphosphate + Thymidine  (cytosol)
   Genes: Bacteroides_intestinalis_KLE1704__.RAST.CDS.3924 or Bacteroides_intestinalis_KLE1704__.RAST.CDS.185 or Bacteroides_intestinalis_KLE1704__.RAST.CDS.186
   Rhea 11083; KEGG R01569; MetaNetX MNXR102035

Genes: Bacteroides_intestinalis_KLE1704__.RAST.CDS.1192, Bacteroides_intestinalis_KLE1704__.RAST.CDS.276, Bacteroides_intestinalis_KLE1704__.RAST.CDS.1522, Bacteroides_intestinalis_KLE1704__.RAST.CDS.4586, Bacteroides_intestinalis_KLE1704__.RAST.CDS.3924, Bacteroides_intestinalis_KLE1704__.RAST.CDS.185, Bacteroides_intestinalis_KLE1704__.RAST.CDS.186, Bacteroides_intestinalis_KLE1704__.RAST.CDS.2568